Nicotinate and nicotinamide metabolism in Escherichia coli O6:K15:H31 (strain 536 / UPEC)
Subsystem of Path2Models BMID000000141839, a genome-scale metabolic model of Escherichia coli O6:K15:H31 (strain 536 / UPEC). It holds 25 reactions and 36 genes.
The model assigns no subsystems; reactions are grouped by the KEGG pathway of their KEGG reaction, so a group may be only a fragment of its pathway. Arrows are two-way because the pipeline did not curate directions.

- H(+) + hydrogen peroxide + Iminoaspartate ⇌ dioxygen + L-aspartate(1-) in the intracellular. L-aspartate:oxygen oxidoreductase (EC 1.4.3.16), encoded by ECP_2576 or MetaCyc_GIY5_2589_MONOMER.
- H(+) + H(+) + Iminoaspartate + NADPH ⇌ L-aspartate(1-) + NADP(+) in the intracellular. L-aspartate:NADP+ oxidoreductase (deaminating) (EC 1.4.1.21), encoded by ECP_2576.
- H(+) + H(+) + NADH(2-) + Iminoaspartate ⇌ L-aspartate(1-) + NAD(+) in the intracellular. L-aspartate:NAD+ oxidoreductase (deaminating) (EC 1.4.1.21), encoded by ECP_2576.
- H(+) + diphosphate(3-) + AMP + NAD(+) ⇌ NH4(+) + ATP + deamido-NAD(2-) in the intracellular. deamido-NAD+:ammonia ligase (AMP-forming) (EC 6.3.1.5, 6.3.5.1), encoded by ECP_1686 or MetaCyc_GIY5_1693_MONOMER.
- H2O + deamido-NAD(2-) ⇌ 2 H(+) + AMP + nicotinate beta-D-ribonucleotide in the intracellular. Deamino-NAD+ nucleotidohydrolase (EC 3.6.1.22, 3.6.1.9), encoded by ECP_4209.
- 2 H(+) + 5-phosphoribosyl diphosphate + quinolinate(2-) ⇌ diphosphate(3-) + CO(2) + nicotinate beta-D-ribonucleotide in the intracellular. Nicotinate-nucleotide:pyrophosphate phosphoribosyltransferase (carboxylating) (EC 2.4.2.19), encoded by ECP_0109 or MetaCyc_GIY5_107_MONOMER.
- nicotinate beta-D-ribonucleotide + H2O ⇌ beta-D-ribosylnicotinate + phosphate in the intracellular. Nicotinate D-ribonucleotide phosphohydrolase (EC 3.1.3.5), encoded by ECP_0541 or ECP_2330 or ECP_2726 or ECP_4154 or ECP_4757.
- H(+) + nicotinate + alpha-D-ribose 1-phosphate(2-) ⇌ beta-D-ribosylnicotinate + phosphate in the intracellular. Nicotinate D-ribonucleoside:orthophosphate ribosyltransferase (EC 2.4.2.1), encoded by ECP_4768.
- H(+) + nicotinate beta-D-ribonucleotide + ATP ⇌ diphosphate(3-) + deamido-NAD(2-) in the intracellular. ATP:nicotinamide-nucleotide adenylyltransferase (EC 2.7.7.1, 2.7.7.18), encoded by ECP_0669 or MetaCyc_GIY5_670_MONOMER.
- H2O + ATP + deamido-NAD(2-) + L-glutamine zwitterion ⇌ H(+) + diphosphate(3-) + AMP + NAD(+) + L-glutamate in the intracellular. Deamido-NAD+:L-glutamine amido-ligase (AMP-forming) (EC 6.3.1.5, 6.3.5.1), encoded by ECP_1686 or MetaCyc_GIY5_1693_MONOMER.
- H2O + NAD(+) ⇌ 2 H(+) + AMP + beta-nicotinamide D-ribonucleotide in the intracellular. NAD+ phosphohydrolase (EC 3.6.1.22, 3.6.1.9, 6.5.1.2), encoded by ECP_4209 or MetaCyc_GIY5_4247_MONOMER.
- H(+) + ATP + beta-nicotinamide D-ribonucleotide ⇌ diphosphate(3-) + NAD(+) in the intracellular. ATP:nicotinamide-nucleotide adenylyltransferase (EC 2.7.7.1, 2.7.7.18), encoded by ECP_0669 or MetaCyc_GIY5_4764_MONOMER.
- H(+) + NADP(+) + ADP ⇌ ATP + NAD(+) in the intracellular. ATP:NAD+ 2'-phosphotransferase (EC 2.7.1.23), encoded by ECP_2615 or ECP_1546 or ECP_1547 or ECP_4177 or MetaCyc_GIY5_2632_MONOMER.
- NADPH + NAD(+) ⇌ NADH(2-) + NADP(+) in the intracellular. NADPH:NAD+ oxidoreductase (EC 1.6.1.1, 1.6.1.2), encoded by ECP_4177 or ECP_1546 or ECP_1547 or ECP_2615 or MetaCyc_GIY5_4212_MONOMER or MetaCyc_GIY5_1553_MONOMER or MetaCyc_GIY5_1554_MONOMER.
- 2 H(+) + 2 NADH(2-) + dioxygen + 4-(6-hydroxypyridin-3-yl)-4-oxobutanoate ⇌ 4-oxobutanoate + H2O + 2 NAD(+) + pyridine-2,5-diol in the intracellular. 6-hydroxy-3-succinoylpyridine hydrolase (EC 1.14.13.163, 3.7.1.-), no gene assigned.
- H(+) + N-formylmaleamate ⇌ dioxygen + pyridine-2,5-diol in the intracellular. 2,5-dihydroxypyridine:oxygen 5,6-oxidoreductase (EC 1.13.11.9), no gene assigned.
- H2O + NADP(+) ⇌ NAD(+) + phosphate in the intracellular. NADP+ 2'-phosphohydrolase (EC 3.1.3.-), no gene assigned.
- H2O + beta-nicotinamide D-ribonucleotide ⇌ beta-nicotinamide D-riboside + phosphate in the intracellular. Nicotinamide ribonucleotide phosphohydrolase (EC 3.1.3.5), encoded by ECP_0541 or ECP_2330 or ECP_2726 or ECP_4154 or ECP_4757 or MetaCyc_GIY5_4186_MONOMER or MetaCyc_GIY5_4187_MONOMER or MetaCyc_GIY5_4189_MONOMER or MetaCyc_GIY5_542_MONOMER or MetaCyc_GIY5_4747_MONOMER.
- H(+) + nicotinamide + alpha-D-ribose 1-phosphate(2-) ⇌ beta-nicotinamide D-riboside + phosphate in the intracellular. N-Ribosylnicotinamide:orthophosphate ribosyltransferase (EC 2.4.2.1), encoded by ECP_4768.
- H(+) + beta-nicotinamide D-ribonucleotide + ADP ⇌ beta-nicotinamide D-riboside + ATP in the intracellular. ATP:N-ribosylnicotinamide 5'-phosphotransferase (EC 2.7.1.22), encoded by MetaCyc_GIY5_4764_MONOMER.
- H2O + nicotinamide ⇌ NH4(+) + nicotinate in the intracellular. Nicotinamide amidohydrolase (EC 3.5.1.19), encoded by ECP_1716 or MetaCyc_GIY5_1981_MONOMER or MetaCyc_GIY5_2851_MONOMER or MetaCyc_GIY5_1723_MONOMER.
- H2O + maleamate ⇌ maleate(2-) + NH4(+) in the intracellular. maleamate amidohydrolase (EC 3.5.1.107), no gene assigned.
- fumarate(2-) ⇌ maleate(2-) in the intracellular. Maleate cis-trans-isomerase (EC 5.2.1.1), no gene assigned.
- Iminoaspartate + glycerone phosphate ⇌ 2 H2O + quinolinate(2-) + phosphate in the intracellular. glycerone phosphate:iminosuccinate alkyltransferase (cyclizing) (EC 2.5.1.72), encoded by ECP_0761 or MetaCyc_GIY5_765_MONOMER.
- H2O + N-formylmaleamate ⇌ H(+) + formate + maleamate in the intracellular. N-formylmaleamic acid amidohydrolase (EC 3.5.1.106), no gene assigned.

Genes: ECP_4209, ECP_2576, MetaCyc_GIY5_2589_MONOMER, ECP_0761, MetaCyc_GIY5_765_MONOMER, ECP_0109, MetaCyc_GIY5_107_MONOMER, ECP_0541, ECP_2330, ECP_2726, ECP_4154, ECP_4757, ECP_4768, ECP_0669, MetaCyc_GIY5_670_MONOMER, ECP_1686, MetaCyc_GIY5_1693_MONOMER, ECP_1716, MetaCyc_GIY5_1981_MONOMER, MetaCyc_GIY5_2851_MONOMER, MetaCyc_GIY5_1723_MONOMER, MetaCyc_GIY5_4247_MONOMER, MetaCyc_GIY5_4764_MONOMER, MetaCyc_GIY5_4186_MONOMER, MetaCyc_GIY5_4187_MONOMER, MetaCyc_GIY5_4189_MONOMER, MetaCyc_GIY5_542_MONOMER, MetaCyc_GIY5_4747_MONOMER, ECP_2615, ECP_1546, ECP_1547, ECP_4177, MetaCyc_GIY5_2632_MONOMER, MetaCyc_GIY5_4212_MONOMER, MetaCyc_GIY5_1553_MONOMER, MetaCyc_GIY5_1554_MONOMER